One subsystem of AGORA2 Streptococcus pneumoniae GA17971, a genome-scale metabolic model of Streptococcus pneumoniae GA17971, version 2.01: 54 reactions and 25 genes.

reaction | equation | compartment | EC | gene rule | PMID
Adenylate Kinase | AMP + ATP <-> 2 ADP | cytosol | 2.7.4.3 | 760793.3.261_17.peg | -
adenylate kinase (Inorganic triphosphate) | AMP + triphosphate(5-) <-> ADP + Diphosphate | cytosol | 2.7.4.3 | SPAR52_RS05185 | -
Adentylate Kinase (GTP) | AMP + GTP <-> ADP + GDP | cytosol | 2.7.4.10, 2.7.4.4 | 760793.3.261_17.peg | -
Adenylate Cyclase | ATP -> 3,5-cyclic AMP(1-) + Diphosphate | cytosol | 4.6.1.1 | SPAR52_RS08985 or SPAR52_RS08985 | -
ADPribose Diphosphatase | ADPribose + H2O -> AMP + 2 H+ + alpha-D-Ribose 5-phosphate | cytosol | 3.6.1.13 | SPAR52_RS08635 | -
3, 5-Bisphosphate Nucleotidase | H2O + adenosine 3,5-bismonophosphate(4-) -> AMP + phosphate | cytosol | 3.1.3.7, 3.1.3.97 | - | -
ATPcytidine 5-Phosphotransferase | ATP + Cytidine -> ADP + CMP + H+ | cytosol | 2.7.1.213, 2.7.1.48 | SPAR52_RS09635 | -
cytidine kinase (GTP) | Cytidine + GTP -> CMP + GDP + H+ | cytosol | 2.7.1.213, 2.7.1.48 | SPAR52_RS09635 | -
Cytidylate Kinase (CMP) | ATP + CMP <-> ADP + CDP | cytosol | 2.7.4.14, 2.7.4.25 | SPAR52_RS11265 | -
adenylate kinase (CTP) | AMP + CTP <-> ADP + CDP | cytosol | - | 760793.3.261_17.peg | -
Nucleoside-Diphosphate Kinase (ATP:CDP) | ATP + CDP <-> ADP + CTP | cytosol | 2.7.4.6 | SPAR52_RS13280 | -
ribonucleoside-triphosphate reductase (CTP) | CTP + Reduced thioredoxin -> dCTP + H2O + Oxidized thioredoxin | cytosol | 1.17.4.2 | SPAR52_RS05050 | -
adenylate kinase (dCTP) | AMP + dCTP <-> ADP + dCDP | cytosol | - | 760793.3.261_17.peg | -
Cytidylate Kinase (dCMP) | ATP + dCMP <-> ADP + dCDP | cytosol | 2.7.4.13, 2.7.4.14, 2.7.4.25 | SPAR52_RS11265 | -
Nucleoside-Diphosphate Kinase (ATP:dCDP) | ATP + dCDP <-> ADP + dCTP | cytosol | 2.7.4.6 | SPAR52_RS13280 | -
Ribonucleoside-Diphosphate Reductase (CDP) | CDP + Reduced thioredoxin -> dCDP + H2O + Oxidized thioredoxin | cytosol | 1.17.4.1 | SPAR52_RS09515 and SPAR52_RS09510 and SPAR52_RS04910 | -
Deoxyguanylate Kinase (dGMP:ATP) | ATP + dGMP <-> ADP + dGDP | cytosol | 2.7.4.12, 2.7.4.13, 2.7.4.8 | SPAR52_RS11915 | -
adenylate kinase (dGTP) | AMP + dGTP <-> ADP + dGDP | cytosol | - | 760793.3.261_17.peg | -
Nucleoside-Diphosphate Kinase (ATP:dGDP) | ATP + dGDP <-> ADP + dGTP | cytosol | 2.7.4.6 | SPAR52_RS13280 | -
Deoxyuridine Kinase (ATP:Deoxyuridine) | ATP + Deoxyuridine -> ADP + dUMP + H+ | cytosol | 2.7.1.145, 2.7.1.21 | SPAR52_RS09415 | -
Thymidylate Synthase | dUMP + 5,10-Methylenetetrahydrofolate -> 7,8-Dihydrofolate + dTMP | cytosol | 2.1.1.45 | 760793.3.694_20.peg | -
DTMP Kinase | ATP + dTMP -> ADP + dTDP | cytosol | 2.7.4.12, 2.7.4.13, 2.7.4.9 | SPAR52_RS08360 | -
adenylate kinase (dTTP) | AMP + dTTP <-> ADP + dTDP | cytosol | - | 760793.3.261_17.peg | -
Nucleoside-Diphosphate Kinase (ATP:dTDP) | ATP + dTDP <-> ADP + dTTP | cytosol | 2.7.4.6 | SPAR52_RS13280 | -
Deoxyuridine Phosphorylase | Deoxyuridine + phosphate <-> 2-Deoxy-D-ribose 1-phosphate + uracil | cytosol | 2.4.2.1, 2.4.2.2, 2.4.2.3, 2.4.2.4 | (SPAR52_RS07805 or SPAR52_RS07820) or SPAR52_RS07855 | -
Nucleoside-Diphosphate Kinase (ATP:GDP) | ATP + GDP <-> ADP + GTP | cytosol | 2.7.4.6 | SPAR52_RS13280 | -
Nucleoside-Diphosphate Kinase (ATP:UDP) | ATP + UDP <-> ADP + UTP | cytosol | 2.7.4.6 | 760793.3.1989_16.peg | -
CTP Synthase (NH3) | ATP + Ammonium + UTP -> ADP + CTP + 2 H+ + phosphate | cytosol | 6.3.4.2 | SPAR52_RS06290 | -
UTPcytidine 5-phosphotransferase | Cytidine + UTP -> CMP + H+ + UDP | cytosol | 2.7.1.48 | SPAR52_RS09635 | -
ribonucleoside-triphosphate reductase (UTP) | Reduced thioredoxin + UTP -> dUTP + H2O + Oxidized thioredoxin | cytosol | 1.17.4.2 | SPAR52_RS05050 | -
adenylate kinase (dUTP) | AMP + dUTP <-> ADP + dUDP | cytosol | - | 760793.3.261_17.peg | -
Nucleoside-Diphosphate Kinase (ATP:dUDP) | ATP + dUDP <-> ADP + dUTP | cytosol | 2.7.4.6 | SPAR52_RS13280 | -
Uridine triphosphate:AMP phosphotransferase | AMP + UTP <-> ADP + UDP | cytosol | 2.7.4.10 | 760793.3.261_17.peg | -
guanosine-3,5-bis(diphosphate) 3-diphosphatase | H2O + Guanosine 3,5-bis(diphosphate) -> GDP + Diphosphate | cytosol | 3.1.7.2 | SPAR52_RS12895 | -
Purine-Nucleoside Phosphorylase (Adenosine) | Adenosine + phosphate <-> Adenine + alpha-D-Ribose 1-phosphate | cytosol | 2.4.2.1 | SPAR52_RS07820 or SPAR52_RS07805 | -
Purine-Nucleoside Phosphorylase (Xanthosine) | phosphate + xanthosine <-> alpha-D-Ribose 1-phosphate + Xanthine | cytosol | 2.4.2.-, 2.4.2.1 | SPAR52_RS07805 or SPAR52_RS07820 | -
Ribonucleoside-Diphosphate Reductase (ADP) | ADP + Reduced thioredoxin -> dADP + H2O + Oxidized thioredoxin | cytosol | 1.17.4.1 | SPAR52_RS09510 and SPAR52_RS09515 and SPAR52_RS04910 | -
adenylate kinase (dATP) | AMP + dATP <-> ADP + dADP | cytosol | - | 760793.3.261_17.peg | -
guanylate kinase (GMPdATP) | dATP + GMP <-> dADP + GDP | cytosol | 2.7.4.8 | SPAR52_RS11915 | -
Nucleoside-Diphosphate Kinase (ATP:dADP) | ATP + dADP <-> ADP + dATP | cytosol | 2.7.4.6 | SPAR52_RS13280 | -
ATP:AMP Phosphotransferase Ec:2.7.4.11 | ATP + dAMP(2-) <-> ADP + dADP | cytosol | 2.7.4.11 | SPAR52_RS05185 | -
Ribonucleoside-Diphosphate Reductase (GDP) | GDP + Reduced thioredoxin -> dGDP + H2O + Oxidized thioredoxin | cytosol | 1.17.4.1 | SPAR52_RS04910 and SPAR52_RS09510 and SPAR52_RS09515 | -
Ribonucleoside-Diphosphate Reductase (UDP) | Reduced thioredoxin + UDP -> dUDP + H2O + Oxidized thioredoxin | cytosol | 1.17.4.1 | SPAR52_RS04910 and SPAR52_RS09510 and SPAR52_RS09515 | -
ribonucleoside-triphosphate reductase (ATP) | ATP + Reduced thioredoxin -> dATP + H2O + Oxidized thioredoxin | cytosol | 1.17.4.2 | SPAR52_RS05050 | -
ribonucleoside-triphosphate reductase (GTP) | GTP + Reduced thioredoxin -> dGTP + H2O + Oxidized thioredoxin | cytosol | 1.17.4.2 | SPAR52_RS05050 | -
Thymidine Kinase (ATP:Thymidine) | ATP + Thymidine -> ADP + dTMP + H+ | cytosol | 2.7.1.145, 2.7.1.21 | SPAR52_RS09415 | -
UMP Kinase | ATP + UMP <-> ADP + UDP | cytosol | 2.7.4.14, 2.7.4.22, 2.7.4.4 | - | -
Adenylosuccinate Synthase | L-aspartate + GTP + IMP -> N6-(1,2-Dicarboxyethyl)-AMP + GDP + 2 H+ + phosphate | cytosol | 6.3.4.4 | 760793.3.5.peg | -
ITPcytidine 5-phosphotransferase | Cytidine + ITP(3-) -> CMP + H+ + IDP(3-) | cytosol | 2.7.4.14 | SPAR52_RS11265 | -
Nucleoside-Diphosphate Kinase (ATP:IDP) | ATP + IDP(3-) <-> ADP + ITP(3-) | cytosol | 2.7.4.6 | SPAR52_RS13280 | -
Guanylate Kinase (GMP:ATP) | ATP + GMP <-> ADP + GDP | cytosol | 2.7.4.8 | SPAR52_RS11915 | -
GMP Reductase | GMP + 2 H+ + NADPH -> IMP + NADP+ + Ammonium | cytosol | 1.7.1.7 | 760793.3.1284.peg | -
IMP Dehydrogenase | H2O + IMP + NAD+ -> H+ + NADH + Xanthosine 5-phosphate | cytosol | 1.1.1.205 | 760793.3.1439_21.peg | -
GMP Synthase | ATP + L-glutamine + H2O + Xanthosine 5-phosphate -> AMP + L-glutamate + GMP + 2 H+ + Diphosphate | cytosol | 6.3.5.2 | 760793.3.2275_17.peg | -

Subsystem: Nucleotide interconversion